Gut microbiome atlas model msp_1415: Reactions with no subsystem (part 2 of 2)
Organism: Firmicutes bacterium UBA1702 (metagenomic species pangenome msp_1415)
271 reactions.

133. murein D,D-carboxypeptidase (murein5px4px4p) (periplasm) (rxn08891), EC 3.4.16.4
   H2O + three disacharide linked murein units (pentapeptide crosslinked tetrapeptide (A2pm->D-ala) tetrapeptide corsslinked tetrapeptide (A2pm->D-ala)) (middle of chain) ⇌ D-Alanine + three disacharide linked murein units (tetrapeptide crosslinked tetrapeptide (A2pm->D-ala) & tetrapeptide corsslinked tetrapeptide (A2pm->D-ala)) (middle of chain)  (cytosol)

134. murein D,D-carboxypeptidase (murein5p5p) (periplasm) (rxn08892), EC 3.4.16.4
   H2O + two linked disacharide pentapeptide murein units (uncrosslinked, middle of chain) ⇌ D-Alanine + two linked disacharide pentapeptide and tetrapeptide murein units (uncrosslinked, middle of chain)  (cytosol)

135. murein D,D-carboxypeptidase (murein5p4p) (periplasm) (rxn08893), EC 3.4.16.4
   H2O + two linked disacharide pentapeptide and tetrapeptide murein units (uncrosslinked, middle of chain) ⇌ D-Alanine + two linked disacharide tetrapeptide murein units (uncrosslinked, middle of chain)  (cytosol)

136. murein D,D-carboxypeptidase (murein5p3p) (periplasm) (rxn08894), EC 3.4.16.4
   H2O + two linked disacharide pentapeptide and tripeptide murein units (uncrosslinked, middle of chain) ⇌ D-Alanine + two linked disacharide tetrapeptide and tripeptide murein units (uncrosslinked, middle of chain)  (cytosol)

137. murein L,D-carboxypeptidase (murein4p3p) (periplasm) (rxn08929), EC 3.4.17.13
   H2O + two linked disacharide tetrapeptide and tripeptide murein units (uncrosslinked, middle of chain) ⇌ D-Alanine + two linked disacharide tripeptide murein units (uncrosslinked, middle of chain)  (cytosol)

138. D-alanine-poly(phosphoribitol) ligase (rxn10191), EC 6.1.1.13
   45 ATP + 45 D-Alanine + Prenol-45n teichoic acid → 45 PPi + 45 AMP + Prenol-45n teichoic acid-alanine substituted  (cytosol)

139. murein D,D-endopeptidase (murein5px4p) (periplasm) (rxn08897)
   H2O + two disacharide linked murein units, pentapeptide crosslinked tetrapeptide (A2pm->D-ala) (middle of chain) ⇌ two linked disacharide pentapeptide and tetrapeptide murein units (uncrosslinked, middle of chain)  (cytosol)

140. 5'-ribonucleotide phosphohydrolase (rxn05050), EC 3.1.3.5
   H2O + 5'-Ribonucleotide → Phosphate + H+ + Ribonucleoside  (cytosol)

141. S-prenyl-L-cysteine:oxygen oxidoreductase (rxn05089), EC 1.8.3.5
   H2O + O2 + Prenyl-L-cysteine → H2O2 + L-Cysteine + Prenal  (cytosol)

142. FACOAL140(ISO) (rxn05247), EC 6.2.1.3
   ATP + CoA + H+ + fa1 → PPi + AMP + fa1coa  (cytosol)

143. FACOAL150(anteiso) (rxn05248), EC 6.2.1.3
   ATP + CoA + H+ + fa4 → PPi + AMP + fa4coa  (cytosol)

144. FACOAL150(ISO) (rxn05249), EC 6.2.1.3
   ATP + CoA + H+ + fa3 → PPi + AMP + fa3coa  (cytosol)

145. FACOAL160(ISO) (rxn05250), EC 6.2.1.3
   ATP + CoA + H+ + fa6 → PPi + AMP + fa6coa  (cytosol)

146. FACOAL170(anteiso) (rxn05251), EC 6.2.1.3
   ATP + CoA + H+ + fa12 → PPi + AMP + fa12coa  (cytosol)

147. FACOAL170(ISO) (rxn05252), EC 6.2.1.3
   ATP + CoA + H+ + fa11 → PPi + AMP + fa11coa  (cytosol)

148. cysteine synthase (Thiosulfate) (rxn05733), EC 4.2.99.8, 2.5.1.47, 2.5.1.49
   H2S2O3 + O-Acetyl-L-serine + trdrd → Acetate + Sulfite + L-Cysteine + trdox  (cytosol)

149. Chloride:hydrogen-peroxide oxidoreductase (rxn05762), EC 1.11.1.10
   H2O2 + 2 Cl- + 2 RH ⇌ 2 H2O + 2 RCl  (cytosol)

150. chloride:hydrogen-peroxide oxidoreductase (rxn13963), EC 1.11.1.10
   H2O2 + Cl- + RH ⇌ 2 H2O + RCl  (cytosol)

151. rxn05778, EC 1.4.1.1, 1.4.1.2, 1.4.1.3, 1.4.1.4, 1.4.1.5, 1.4.1.7, 1.4.1.8, 1.4.1.9, 1.4.1.10, 1.4.1.12, 1.4.1.15, 1.4.1.19, 1.4.1.20
   NADH + NH3 + 2-Oxo acid → H2O + NAD + alpha-Amino acid  (cytosol)

152. rxn05779, EC 1.4.1.1, 1.4.1.2, 1.4.1.3, 1.4.1.4, 1.4.1.5, 1.4.1.7, 1.4.1.8, 1.4.1.9, 1.4.1.10, 1.4.1.12, 1.4.1.15, 1.4.1.19, 1.4.1.20
   NADPH + NH3 + 2-Oxo acid → H2O + NADP + alpha-Amino acid  (cytosol)

153. Aldehyde:NAD+ oxidoreductase (rxn05853), EC 1.2.1.3
   H2O + NAD + RCHO → NADH + Carboxylic acid + 2 H+  (cytosol)

154. L-Histidinal:NAD+ oxidoreductase (rxn05934), EC 1.1.1.23
   2 NADH + H+ + L-Histidine → H2O + 2 NAD + L-Histidinal  (cytosol)

155. 2-Lysophosphatidylcholine acylhydrolase (rxn05962), EC 3.1.1.5
   2 H2O + Lecithin → 2 Carboxylic acid + 2 H+ + Glycerophosphocholine  (cytosol)

156. Acyl-[acyl-carrier protein]:NADP+ oxidoreductase (A-specific) (rxn05995), EC 1.3.1.10, 1.3.1.39
   NADPH + H+ + trans-2,3-Dehydroacyl-[acyl-carrier protein] → NADP + Acyl-[acyl-carrier protein]  (cytosol)

157. NADH:ubiquinone oxidoreductase (rxn06108), EC 1.6.5.3
   NADH + H+ + Q → NAD + QH2  (cytosol)

158. rxn06285, EC 2.1.1.72
   S-Adenosyl-L-methionine + DNA adenine → S-Adenosyl-homocysteine + H+ + DNA 6-methylaminopurine  (cytosol)

159. Diphthine:ammonia ligase (ADP-forming) (rxn06425), EC 6.3.2.22
   ATP + NH3 + Diphthine → ADP + Phosphate + H+ + Diphthamide  (cytosol)

160. tRNA-guanine:queuine tRNA-ribosyltransferase (rxn06485), EC 2.4.2.29
   Base Q + tRNA guanine → H+ + Guanine + tRNA queuine  (cytosol)

161. S-(2-Hydroxyacyl)glutathione hydrolase (rxn06584), EC 3.1.2.6
   H2O + S-(2-Hydroxyacyl)glutathione → GSH + 2-Hydroxy carboxylate  (cytosol)

162. arsenate reductase (rxn08171), EC 1.20.4.1
   2 GSH + 2 H+ + Arsenate ⇌ H2O + Oxidized glutathione + Arsenite  (cytosol)

163. 2'-Deoxyribonucleoside triphosphate:oxydized-thioredoxin (rxn06648), EC 1.17.4.2
   Ribonucleoside triphosphate + trdrd → H2O + 2'-Deoxyribonucleoside triphosphate + trdox  (cytosol)

164. Biotin:apo-[acetyl-CoA:carbondioxide ligase (ADP-forming)] ligase (rxn06726), EC 6.3.4.15
   ATP + H+ + BIOT + Apo-[acetyl-CoA carboxylase] → PPi + AMP + Holo-[acetyl-CoA carboxylase]  (cytosol)

165. D-Galactosyl-N-acetyl-D-galactosaminyl-(N-acetylneuraminyl)-D- (rxn06751), EC 3.2.1.23
   H2O + GM1 → Galactose + GM2  (cytosol)

166. Formate acetyltransferase-glycine (rxn06768), EC 1.97.1.4
   S-Adenosyl-L-methionine + Dihydroflavodoxin + [Formate C-acetyltransferase]-glycine ⇌ L-Methionine + 5'-Deoxyadenosine + Flavodoxin semiquinone + [Formate C-acetyltransferase]-glycin-2-yl radical  (cytosol)

167. rubredoxin:superoxide oxidoreductase (rxn06958), EC 1.15.1.2
   2 H+ + O2- + Reduced rubredoxin ⇌ H2O2 + Oxidized rubredoxin  (cytosol)

168. rxn07059, EC 3.5.3.5, 3.5.3.6, 3.5.3.9, 3.5.3.12, 3.5.3.13
   NH3 + Amide → H2O + H+ + Amidines  (cytosol)

169. rxn07846, EC 4.6.1.-
   2 GTP ⇌ 2 PPi + cdiGMP  (cytosol)

170. 3-oxoacyl-[acyl-carrier-protein] reductase (n-C12:1) (rxn07987), EC 1.1.1.100
   NADPH + H+ + 3-oxo-cis-dodec-5-enoyl-[acyl-carrier protein] → NADP + (R)-3-hydroxy-cis-dodec-5-enoyl-[acyl-carrier protein]  (cytosol)

171. 3-oxoacyl-[acyl-carrier-protein] reductase (n-C14:1) (rxn07989), EC 1.1.1.100
   NADPH + H+ + 3-oxo-cis-myristol-7-eoyl-[acyl-carrier protein] → NADP + (R)-3-hydroxy-cis-myristol-7-eoyl-[acyl-carrier protein]  (cytosol)

172. 3-oxoacyl-[acyl-carrier-protein] reductase (n-C16:1) (rxn07991), EC 1.1.1.100
   NADPH + H+ + 3-oxo-cis-palm-9-eoyl-[acyl-carrier protein] → NADP + (R)-3-hydroxy-cis-palm-9-eoyl-[acyl-carrier protein]  (cytosol)

173. 3-oxoacyl-[acyl-carrier-protein] reductase (n-C18:0) (rxn07992), EC 1.1.1.100
   NADPH + H+ + 3-Oxooctadecanoyl-[acyl-carrier protein] → NADP + R-3-Hydroxyoctadecanoyl-acyl-carrierprotein-  (cytosol)

174. 3-oxoacyl-[acyl-carrier-protein] reductase (n-C18:1) (rxn07993), EC 1.1.1.100
   NADPH + H+ + 3-oxo-cis-vacc-11-enoyl-[acyl-carrier protein] → NADP + (R)-3-hydroxy-cis-vacc-11-enoyl-[acyl-carrier protein]  (cytosol)

175. 3-oxoacyl-[acyl-carrier-protein] reductase (n-C4:0) (rxn07994), EC 1.1.1.100
   NADPH + H+ + Acetoacetyl-ACP → NADP + (R)-3-Hydroxyacyl-[acyl-carrier protein]  (cytosol)

176. diacylglycerol kinase (n-C12:0) (rxn08294), EC 2.7.1.107
   ATP + 1,2-Diacyl-sn-glycerol didodecanoyl → ADP + 1,2-didodecanoyl-sn-glycerol 3-phosphate  (cytosol)

177. diacylglycerol kinase (n-C14:0) (rxn08295), EC 2.7.1.107
   ATP + 1,2-Diacyl-sn-glycerol ditetradecanoyl → ADP + 1,2-ditetradecanoyl-sn-glycerol 3-phosphate  (cytosol)

178. diacylglycerol kinase (n-C14:1) (rxn08296), EC 2.7.1.107
   ATP + 1,2-Diacyl-sn-glycerol ditetradec-7-enoyl → ADP + 1,2-ditetradec-7-enoyl-sn-glycerol 3-phosphate  (cytosol)

179. diacylglycerol kinase (n-C16:0) (rxn08297), EC 2.7.1.107
   ATP + 1,2-Diacyl-sn-glycerol dihexadecanoyl → ADP + 1,2-dihexadecanoyl-sn-glycerol 3-phosphate  (cytosol)

180. diacylglycerol kinase (n-C16:1) (rxn08298), EC 2.7.1.107
   ATP + 1,2-Diacyl-sn-glycerol dihexadec-9-enoyl → ADP + 1,2-dihexadec-9-enoyl-sn-glycerol 3-phosphate  (cytosol)

181. diacylglycerol kinase (n-C18:0) (rxn08299), EC 2.7.1.107
   ATP + 1,2-Diacyl-sn-glycerol dioctadecanoyl → ADP + 1,2-dioctadecanoyl-sn-glycerol 3-phosphate  (cytosol)

182. diacylglycerol kinase (n-C18:1) (rxn08300), EC 2.7.1.107
   ATP + 1,2-Diacyl-sn-glycerol dioctadec-11-enoyl → ADP + 1,2-dioctadec-11-enoyl-sn-glycerol 3-phosphate  (cytosol)

183. fatty-acid-CoA ligase (decanoate transport via vectoral Co-A coupling) (rxn08448), EC 6.2.1.3
   ATP + CoA + H+ + Decanoate → PPi + AMP + Decanoyl-CoA  (cytosol)

184. fatty-acid-CoA ligase (hexanoate transport via vectoral Co-A coupling) (rxn08456), EC 6.2.1.3
   ATP + CoA + H+ + Hexanoate → PPi + AMP + Hexanoyl-CoA  (cytosol)

185. fatty-acid-CoA ligase (octanoate transport via vectoral Co-A coupling) (rxn08457), EC 6.2.1.3
   ATP + CoA + H+ + octanoate → PPi + AMP + Octanoyl-CoA  (cytosol)

186. Glycerophosphodiester phosphodiesterase (Glycerophosphoserine) (rxn08668), EC 3.1.4.46
   H2O + Glycerophosphoserine → L-Serine + Glycerol-3-phosphate  (cytosol)

187. Lysophospholipase L1 (2-acylglycerophosphoethanolamine, n-C12:0) (periplasm) (rxn08803), EC 3.1.1.5
   H2O + 1-Acyl-sn-glycero-3-phosphoethanolamine dodecanoyl → H+ + Glycerophosphoethanolamine + ddca  (cytosol)

188. Lysophospholipase L1 (2-acylglycerophosphoethanolamine, n-C14:0) (periplasm) (rxn08804), EC 3.1.1.5
   H2O + 1-Acyl-sn-glycero-3-phosphoethanolamine tetradecanoyl → H+ + Glycerophosphoethanolamine + Myristic acid  (cytosol)

189. Lysophospholipase L1 (2-acylglycerophosphoethanolamine, n-C14:1) (periplasm) (rxn08805), EC 3.1.1.5
   H2O + 1-Acyl-sn-glycero-3-phosphoethanolamine tetradec-7-enoyl → H+ + Glycerophosphoethanolamine + tetradecenoate  (cytosol)

190. Lysophospholipase L1 (2-acylglycerophosphoethanolamine, n-C16:0) (periplasm) (rxn08806), EC 3.1.1.5
   H2O + 1-Acyl-sn-glycero-3-phosphoethanolamine hexadecanoyl → H+ + Palmitate + Glycerophosphoethanolamine  (cytosol)

191. Lysophospholipase L1 (2-acylglycerophosphoethanolamine, n-C16:1) (periplasm) (rxn08807), EC 3.1.1.5
   H2O + 1-Acyl-sn-glycero-3-phosphoethanolamine hexadec-9-enoyl → H+ + Glycerophosphoethanolamine + hexadecenoate  (cytosol)

192. Lysophospholipase L1 (2-acylglycerophosphoethanolamine, n-C18:0) (periplasm) (rxn08808), EC 3.1.1.5
   H2O + H+ + L-2-Lysophosphatidylethanolamine → Glycerophosphoethanolamine + ocdca  (cytosol)

193. Lysophospholipase L1 (2-acylglycerophosphoethanolamine, n-C18:1) (periplasm) (rxn08809), EC 3.1.1.5
   H2O + L-2-Lysophosphatidylethanolamine → H+ + Glycerophosphoethanolamine + octadecenoate  (cytosol)

194. Lysophospholipase L1 (2-acylglycerophosphoglycerol, n-C12:0) (periplasm) (rxn08810), EC 3.1.1.5
   H2O + 1-Acyl-sn-glycero-3-phosphoglycerol dodecanoyl → H+ + ddca + Glycerophosphoglycerol  (cytosol)

195. Glycerophosphodiester phosphodiesterase (Glycerophosphoglycerol) (rxn08669), EC 3.1.4.46
   H2O + Glycerophosphoglycerol → Glycerol-3-phosphate + Glycerol  (cytosol)

196. Lysophospholipase L1 (2-acylglycerophosphoglycerol, n-C14:0) (periplasm) (rxn08811), EC 3.1.1.5
   H2O + 1-Acyl-sn-glycero-3-phosphoglycerol tetradecanoyl → H+ + Glycerophosphoglycerol + Myristic acid  (cytosol)

197. Lysophospholipase L1 (2-acylglycerophosphoglycerol, n-C14:1) (periplasm) (rxn08812), EC 3.1.1.5
   H2O + 1-Acyl-sn-glycero-3-phosphoglycerol tetradec-7-enoyl → H+ + Glycerophosphoglycerol + tetradecenoate  (cytosol)

198. Lysophospholipase L1 (2-acylglycerophosphoglycerol, n-C16:0) (periplasm) (rxn08813), EC 3.1.1.5
   H2O + 1-Acyl-sn-glycero-3-phosphoglycerol hexadecanoyl → H+ + Palmitate + Glycerophosphoglycerol  (cytosol)

199. Lysophospholipase L1 (2-acylglycerophosphoglycerol, n-C16:1) (periplasm) (rxn08814), EC 3.1.1.5
   H2O + 1-Acyl-sn-glycero-3-phosphoglycerol hexadec-9-enoyl → H+ + Glycerophosphoglycerol + hexadecenoate  (cytosol)

200. Lysophospholipase L1 (2-acylglycerophosphoglycerol, n-C18:0) (periplasm) (rxn08815), EC 3.1.1.5
   H2O + 1-Acyl-sn-glycero-3-phosphoglycerol octadecanoyl → H+ + ocdca + Glycerophosphoglycerol  (cytosol)

201. Lysophospholipase L1 (2-acylglycerophosphoglycerol, n-C18:1) (periplasm) (rxn08816), EC 3.1.1.5
   H2O + 1-Acyl-sn-glycero-3-phosphoglycerol octadec-11-enoyl → H+ + Glycerophosphoglycerol + octadecenoate  (cytosol)

202. Lysophospholipase L2 (2-acylglycerophosphotidate, n-C12:0) (rxn08817), EC 3.1.1.5
   H2O + 2-dodecanoyl-sn-glycerol 3-phosphate → H+ + Glycerol-3-phosphate + ddca  (cytosol)

203. Lysophospholipase L2 (2-acylglycerophosphotidate, n-C14:0) (rxn08818), EC 3.1.1.5
   H2O + 2-tetradecanoyl-sn-glycerol 3-phosphate → H+ + Glycerol-3-phosphate + Myristic acid  (cytosol)

204. Lysophospholipase L2 (2-acylglycerophosphotidate, n-C14:1) (rxn08819), EC 3.1.1.5
   H2O + 2-tetradec-7-enoyl-sn-glycerol 3-phosphate → H+ + Glycerol-3-phosphate + tetradecenoate  (cytosol)

205. Lysophospholipase L2 (2-acylglycerophosphotidate, n-C16:0) (rxn08820), EC 3.1.1.5
   H2O + 2-hexadecanoyl-sn-glycerol 3-phosphate → H+ + Glycerol-3-phosphate + Palmitate  (cytosol)

206. Lysophospholipase L2 (2-acylglycerophosphotidate, n-C16:1) (rxn08821), EC 3.1.1.5
   H2O + 2-hexadec-9-enoyl-sn-glycerol 3-phosphate → H+ + Glycerol-3-phosphate + hexadecenoate  (cytosol)

207. Lysophospholipase L2 (2-acylglycerophosphotidate, n-C18:0) (rxn08822), EC 3.1.1.5
   H2O + 2-octadecanoyl-sn-glycerol 3-phosphate → H+ + Glycerol-3-phosphate + ocdca  (cytosol)

208. Lysophospholipase L2 (2-acylglycerophosphotidate, n-C18:1) (rxn08823), EC 3.1.1.5
   H2O + 2-octadec-11-enoyl-sn-glycerol 3-phosphate → H+ + Glycerol-3-phosphate + octadecenoate  (cytosol)

209. Lysophospholipase L2 (2-acylglycerophosphoethanolamine, n-C12:0) (rxn08838), EC 3.1.1.5
   H2O + 2-Acyl-sn-glycero-3-phosphoethanolamine dodecanoyl → H+ + Glycerophosphoethanolamine + ddca  (cytosol)

210. Lysophospholipase L2 (2-acylglycerophosphoethanolamine, n-C14:0) (rxn08839), EC 3.1.1.5
   H2O + 2-Acyl-sn-glycero-3-phosphoethanolamine tetradecanoyl → H+ + Glycerophosphoethanolamine + Myristic acid  (cytosol)

211. Lysophospholipase L2 (2-acylglycerophosphoethanolamine, n-C14:1) (rxn08840), EC 3.1.1.5
   H2O + 2-Acyl-sn-glycero-3-phosphoethanolamine tetradec-7-enoyl → H+ + Glycerophosphoethanolamine + tetradecenoate  (cytosol)

212. Lysophospholipase L2 (2-acylglycerophosphoethanolamine, n-C16:0) (rxn08841), EC 3.1.1.5
   H2O + 2-Acyl-sn-glycero-3-phosphoethanolamine (n-C16:0) → H+ + Palmitate + Glycerophosphoethanolamine  (cytosol)

213. Lysophospholipase L2 (2-acylglycerophosphoethanolamine, n-C16:1) (rxn08842), EC 3.1.1.5
   H2O + 2-Acyl-sn-glycero-3-phosphoethanolamine hexadec-9-enoyl → H+ + Glycerophosphoethanolamine + hexadecenoate  (cytosol)

214. Lysophospholipase L2 (2-acylglycerophosphoethanolamine, n-C18:0) (rxn08843), EC 3.1.1.5
   H2O + 2-Acyl-sn-glycero-3-phosphoethanolamine (n-C18:0) → H+ + Glycerophosphoethanolamine + ocdca  (cytosol)

215. Lysophospholipase L2 (2-acylglycerophosphoethanolamine, n-C18:1) (rxn08844), EC 3.1.1.5
   H2O + 2-Acyl-sn-glycero-3-phosphoethanolamine octadec-11-enoyl → H+ + Glycerophosphoethanolamine + octadecenoate  (cytosol)

216. Lysophospholipase L2 (2-acylglycerophosphoglycerol, n-C12:0) (rxn08845), EC 3.1.1.5
   H2O + 2-Acyl-sn-glycero-3-phosphoglycerol dodecanoyl → H+ + ddca + Glycerophosphoglycerol  (cytosol)

217. Lysophospholipase L2 (2-acylglycerophosphoglycerol, n-C14:0) (rxn08846), EC 3.1.1.5
   H2O + 2-Acyl-sn-glycero-3-phosphoglycerol tetradecanoyl → H+ + Glycerophosphoglycerol + Myristic acid  (cytosol)

218. Lysophospholipase L2 (2-acylglycerophosphoglycerol, n-C14:1) (rxn08847), EC 3.1.1.5
   H2O + 2-Acyl-sn-glycero-3-phosphoglycerol tetradec-7-enoyl → H+ + Glycerophosphoglycerol + tetradecenoate  (cytosol)

219. Lysophospholipase L2 (2-acylglycerophosphoglycerol, n-C16:0) (rxn08848), EC 3.1.1.5
   H2O + 2-Acyl-sn-glycero-3-phosphoglycerol hexadecanoyl → H+ + Palmitate + Glycerophosphoglycerol  (cytosol)

220. Lysophospholipase L2 (2-acylglycerophosphoglycerol, n-C16:1) (rxn08849), EC 3.1.1.5
   H2O + 2-Acyl-sn-glycero-3-phosphoglycerol hexadec-9-enoyl → H+ + Glycerophosphoglycerol + hexadecenoate  (cytosol)

221. Lysophospholipase L2 (2-acylglycerophosphoglycerol, n-C18:0) (rxn08850), EC 3.1.1.5
   H2O + 2-Acyl-sn-glycero-3-phosphoglycerol octadecanoyl → H+ + ocdca + Glycerophosphoglycerol  (cytosol)

222. Lysophospholipase L2 (2-acylglycerophosphoglycerol, n-C18:1) (rxn08851), EC 3.1.1.5
   H2O + 2-Acyl-sn-glycero-3-phosphoglycerol octadec-11-enoyl → H+ + Glycerophosphoglycerol + octadecenoate  (cytosol)

223. Lysyl-tRNA synthetase (rxn08857), EC 6.1.1.6
   ATP + L-Lysine + H+ + tRNA(Lys) → PPi + AMP + L-Lysine-tRNA (Lys)  (cytosol)

224. murein L,D-carboxypeptidase (murein5px4p) (periplasm) (rxn08926), EC 3.4.17.13
   H2O + two disacharide linked murein units, pentapeptide crosslinked tetrapeptide (A2pm->D-ala) (middle of chain) ⇌ Ala-Ala + two disacharide linked murein units, tripeptide crosslinked tetrapeptide (A2pm->D-ala) (middle of chain)  (cytosol)

225. murein L,D-carboxypeptidase (murein5p5p) (periplasm) (rxn08928), EC 3.4.17.13
   H2O + two linked disacharide pentapeptide murein units (uncrosslinked, middle of chain) ⇌ Ala-Ala + two linked disacharide pentapeptide and tripeptide murein units (uncrosslinked, middle of chain)  (cytosol)

226. 5'-nucleotidase (dIMP) (rxn09010), EC 3.1.3.5
   H2O + dIMP → Phosphate + H+ + Deoxyinosine  (cytosol)

227. Nucleoside triphosphate tripolyhydrolase (rxn09016), EC 3.1.5.1
   H2O + GTP → H+ + Guanosine + Triphosphate  (cytosol)

228. UDP-N-acetyl-D-galactosamine pyrophosphohydrolase (periplasm) (rxn09340), EC 3.6.1.45
   H2O + UDP-N-acetyl-D-galactosamine → UMP + N-Acetyl-D-galactosamine 1-phosphate  (cytosol)

229. UDP-N-acetyl-D-glucosamine pyrophosphohydrolase (periplasm) (rxn09341), EC 3.6.1.45
   H2O + UDP-N-acetylglucosamine → UMP + N-Acetyl-D-glucosamine1-phosphate  (cytosol)

230. UDPgalactose pyrophosphohydrolase (rxn09348), EC 3.6.1.45
   H2O + UDP-galactose → UMP + D-Galactose 1-phosphate  (cytosol)

231. UDP-D-glucuronate pyrophosphohydrolase (periplasm) (rxn09355), EC 3.6.1.45
   H2O + UDPglucuronate → UMP + D-Glucuronate 1-phosphate  (cytosol)

232. fatty-acid--CoA ligase (n-C26:0), peroxisomal (rxn09445), EC 6.2.1.3
   ATP + CoA + H+ + hexacosanoate → PPi + AMP + Hexacosanoyl-CoA  (cytosol)

233. fatty-acid--CoA ligase (n-C24:0), peroxisomal (rxn09446), EC 6.2.1.3
   ATP + CoA + H+ + tetracosanoate → PPi + AMP + Lignoceroyl-CoA  (cytosol)

234. fatty-acid--CoA ligase (octadecynoate) (rxn09447), EC 6.2.1.3
   ATP + CoA + H+ + octadecynoate → PPi + AMP + Octadecynoyl-CoA  (cytosol)

235. mevalonate kinase (gtp) (rxn09615), EC 2.7.1.36
   GTP + Mevalonic acid → GDP + 5-phosphomevalonate  (cytosol)

236. 4-amino-5-hydroxymethyl-2-methylpyrimidine synthetase (rxn09633)
   AIR → Phosphate + Glycolaldehyde + Toxopyrimidine  (cytosol)

237. fatty-acid--CoA ligase (Iso-C16:1) (rxn10019), EC 6.2.1.3
   ATP + CoA + Fatty acid (Iso-C16:1) → PPi + AMP + Iso-C16:1 CoA  (cytosol)

238. fatty-acid--CoA ligase (anteiso-C17:1) (rxn10020), EC 6.2.1.3
   ATP + CoA + Fatty acid (Anteiso-C17:1) → PPi + AMP + Anteiso-C17:1 CoA  (cytosol)

239. fatty-acid--CoA ligase (Iso-C17:1) (rxn10021), EC 6.2.1.3
   ATP + CoA + Fatty acid (Iso-C17:1) → PPi + AMP + Iso-C17:1 CoA  (cytosol)

240. NAD kinase (GTP) (rxn10056), EC 2.7.1.23
   NAD + GTP → NADP + GDP  (cytosol)

241. NAD kinase (dGTP) (rxn10058), EC 2.7.1.23
   NAD + dGTP → NADP + dGDP  (cytosol)

242. NAD kinase (dTTP) (rxn10060), EC 2.7.1.23
   NAD + TTP → NADP + dTDP  (cytosol)

243. isoheptadecanoyl-Diacylglycerol kinase (rxn10253), EC 2.7.1.107
   ATP + 1,2-Diisoheptadecanoyl-sn-glycerol → ADP + 1,2-diisoheptadecanoyl-sn-glycerol 3-phosphate  (cytosol)

244. anteisoheptadecanoyl-Diacylglycerol kinase (rxn10254), EC 2.7.1.107
   ATP + 1,2-Dianteisoheptadecanoyl-sn-glycerol → ADP + 1,2-dianteisoheptadecanoyl-sn-glycerol 3-phosphate  (cytosol)

245. isotetradecanoyl-Diacylglycerol kinase (rxn10255), EC 2.7.1.107
   ATP + 1,2-Diisotetradecanoyl-sn-glycerol → ADP + 1,2-diisotetradecanoyl-sn-glycerol 3-phosphate  (cytosol)

246. isopentadecanoyl-Diacylglycerol kinase (rxn10256), EC 2.7.1.107
   ATP + 1,2-Diisopentadecanoyl-sn-glycerol → ADP + 1,2-diisopentadecanoyl-sn-glycerol 3-phosphate  (cytosol)

247. anteisopentadecanoyl-Diacylglycerol kinase (rxn10257), EC 2.7.1.107
   ATP + 1,2-Dianteisopentadecanoyl-sn-glycerol → ADP + 1,2-dianteisopentadecanoyl-sn-glycerol 3-phosphate  (cytosol)

248. isohexadecanoyl-Diacylglycerol kinase (rxn10258), EC 2.7.1.107
   ATP + 1,2-Diisohexadecanoyl-sn-glycerol → ADP + 1,2-diisohexadecanoyl-sn-glycerol 3-phosphate  (cytosol)

249. fatty-acid--CoA ligase (Iso-C14:0) (rxn10404), EC 6.2.1.3
   ATP + CoA + H+ + fa1 → PPi + AMP + Iso-C14:0 CoA  (cytosol)

250. fatty-acid--CoA ligase (anteiso-C15:0) (rxn10405), EC 6.2.1.3
   ATP + CoA + H+ + fa4 → PPi + AMP + Anteiso-C15:0 CoA  (cytosol)

251. fatty-acid--CoA ligase (Iso-C15:0) (rxn10406), EC 6.2.1.3
   ATP + CoA + H+ + fa3 → PPi + AMP + Iso-C15:0 CoA  (cytosol)

252. fatty-acid--CoA ligase (Iso-C16:0) (rxn10407), EC 6.2.1.3
   ATP + CoA + H+ + fa6 → PPi + AMP + Iso-C16:0 CoA  (cytosol)

253. fatty-acid--CoA ligase (anteiso-C17:0) (rxn10408), EC 6.2.1.3
   ATP + CoA + H+ + fa12 → PPi + AMP + Anteiso-C17:0 CoA  (cytosol)

254. fatty-acid--CoA ligase (Iso-C17:0) (rxn10409), EC 6.2.1.3
   ATP + CoA + H+ + fa11 → PPi + AMP + Iso-C17:0 CoA  (cytosol)

255. 3-dehydroquinate dehydratase (rxn11213)
   5-Dehydroquinate → H2O + 5-Dehydroshikimate  (cytosol)

256. Shikimate:NADP+ 5-oxidoreductase (rxn01741), EC 1.1.1.25
   NADPH + H+ + 5-Dehydroshikimate → NADP + Shikimate  (cytosol)

257. S-Adenosyl-L-methionine:tRNA (uracil-5-)-methyltransferase (rxn11547), EC 2.1.1.35
   S-Adenosyl-L-methionine + tRNA uridine → S-Adenosyl-homocysteine + H+ + tRNA containing thymine  (cytosol)

258. S-Adenosyl-L-methionine:tRNA (guanine-N1-)-methyltransferase (rxn11548), EC 2.1.1.31
   S-Adenosyl-L-methionine + tRNA guanine → S-Adenosyl-homocysteine + H+ + tRNA containing N1-methylguanine  (cytosol)

259. rxn11599, EC 3.5.2.6
   H2O + Penicillin G → H+ + Benzylpenicilloic acid  (cytosol)

260. S-Adenosyl-L-methionine:tRNA (uracil-5-)-methyltransferase (rxn11951), EC 2.1.1.35
   S-Adenosyl-L-methionine + tRNA UpsiC → S-Adenosyl-homocysteine + H+ + tRNA TpsiC  (cytosol)

261. ferrochelatase (rxn12218)
   Fe2+ + Protoporphyrin ⇌ Heme + 2 H+  (cytosol)

262. adenine phosphoribosyltransferase (rxn12778), EC 2.4.2.7
   PPi + AICAR ⇌ PRPP + C04051  (cytosol)

263. 3-Hydroxybutyryl-CoA-hydratase (rxn13420)
   H2O + Crotonyl-CoA ⇌ 3-Hydroxybutyryl-CoA  (cytosol)

264. 3-Hydroxybutyryl-CoA-reductase (rxn13421)
   NAD + 3-Hydroxybutyryl-CoA ⇌ NADH + H+ + Acetoacetyl-CoA  (cytosol)

265. ferredoxin-NADP reductase (rxn13705), EC 1.18.1.2
   NADP + H+ + ferrodoxin (reduced form 4:2) ⇌ NADPH + ferrodoxin (oxidized form 4:2)  (cytosol)

266. proline oxidase (rxn13741), EC 1.5.1.2
   L-Proline + Ubiquinone-8 → H+ + 1-Pyrroline-5-carboxylate + Ubiquinol-8  (cytosol)

267. Spermidine dehydrogenase (rxn13906)
   4-Aminobutanal + 1,3-Propanediamine + FADH2 → H2O + FAD + Spermidine  (cytosol)

268. Peptidoglycan subunit synthesis (rxn13936)
   2 Undecaprenyl-diphospho-N-acetylmuramoyl--N-acetylglucosamine-L-ala-D-glu-meso-2-6-diaminopimeloyl-D-ala-D-ala → 2 H+ + 2 Bactoprenyl diphosphate + two linked disacharide pentapeptide murein units (uncrosslinked, middle of chain)  (cytosol)

269. [enzyme]-S-sulfanylcysteine:tRNA-uridine sulfurtransferase(ATP-hydrolysing) (rxn14132), EC 2.8.1.4
   ATP + tRNA uridine + C15812 ⇌ PPi + AMP + C15811 + tRNA containing s2U  (cytosol)

270. S-Adenosyl-L-methionine:protein-L-glutamate O-methyltransferase (rxn06195), EC 2.1.1.80
   S-Adenosyl-L-methionine + Protein glutamate → S-Adenosyl-homocysteine + Protein glutamate methyl ester  (cytosol)

271. Protein-L-glutamate-O4-methyl-ester acylhydrolase (rxn06196), EC 3.1.1.61
   H2O + Protein glutamate methyl ester ⇌ H+ + Methanol + Protein glutamate  (cytosol)